NbombycisCQ1 (maureencarey/paradigm): Exchange and demand reactions
Organism: an organism or community that the file does not name
152 reactions.

Boundary reactions, cytosol, both ways: lipid.

Boundary reactions, extracellular space, both ways: D-Alanyl-D-alanine; L-Arabinose; L-Aspartate; L-Cysteine; Dodecanoate (n-C12:0); Phosphoethanolamine KDO(2)-lipid (A); Iron (Fe3+); Fe-enterobactin; Hydrogen peroxide; Isethionic acid; Potassium; Sodium; (O16 antigen)x4 core oligosaccharide lipid A; Protoheme C34H30FeN4O4; Putrescine; Taurine C2H7NO3S; Tetradecanoate (n-C14:0); Zinc; H+; Citrate; Cold adapted KDO(2)-lipid (A); Core oligosaccharide lipid A diphosphate; Reduced glutathione; Magnesium; Manganese; Molybdate; Octadecenoate (n-C18:1); Ornithine; Phosphate; Sulfate; Sulfoacetate; Trehalose; KDO(2)-lipid IV(A); H2O; Ergosterol; Hexadecanoate (n-C16:0); Hexadecenoate (n-C16:1); Octadecanoate (n-C18:0); L-Glutamate; Sulfite; Zymosterol; Salicin; D-Glucose; Spermidine; D-Xylose; Thiosulfate; Calcium; L-Arginine; D-Galactose; D-Methionine; Fe2+; Cys Gly; L-Glutamine; Nickel; Two linked disacharide pentapeptide and tripeptide murein units (uncrosslinked, middle of chain); Phosphatidylethanolamine (18:0/18:2(9Z,12Z)); Phosphatidylethanolamine (18:1(11Z)/18:2(9Z,12Z)); Phosphatidylethanolamine (18:1(11Z)/18:3(5Z,9Z,12Z)); Phosphatidylethanolamine (18:1(9Z)/18:1(9Z)); Phosphatidylethanolamine (18:1(9Z)/18:4(5Z,9Z,12Z,15Z)); Phosphatidylglycerophosphate (1-(11Z)-octadecenoyl,2-hexadecanoyl, 18:1(11Z)/16:0); R Acetoin; Cadmium; Ethanesulfonate; Butanesulfonate; Hexanesulfonate; Isethionate; L-Cysteate; L-Methionine; Methanesulfonate; Decanoate (n-C10:0); L-Prolinylglycine; Butanesulfonate; (enterobacterial common antigen)x4 core oligosaccharide lipid A; Ethanesulfonate; Hexanoate (n-C6:0); Indole; Core oligosaccharide lipid A; KDO(2)-lipid (A); Octanoate (n-C8:0); Tungstate; Fecosterol; Peptide; Salmochelin-S2-Fe-III; Salmochelin-S4-Fe-III; 1' Phosphoethanolamin lipidIVa; Cellobiose; Chromate; Beta-1,3/1,4-glucan (Barley, n=6, Glc beta1->3,4 Glc); Beta-1,3/1,4-glucan (Barley, n=4, Glc beta1->3,4 Glc); Two disacharide linked murein units, pentapeptide corsslinked tripeptide (A2pm->A2pm) (middle of chain); 1-Phosphatidyl-D-myo-inositol (1-(9Z)-octadecenoyl,2-hexadecanoyl, 18:1(9Z)/16:0); Phosphatidylethanolamine (18:0/18:1(9Z)); Phosphatidylethanolamine (18:1(9Z)/18:2(9Z,12Z)); Phosphatidylglycerol (1-(11Z)-octadecenoyl,2-hexadecanoyl, 18:1(11Z)/16:0); Phosphatidylglycerol (1-(9Z)-octadecenoyl,2-hexadecanoyl, 18:1(9Z)/16:0); Phosphatidylglycerophosphate (1-(9Z)-octadecenoyl,2-hexadecanoyl, 18:1(9Z)/16:0); L methionine R oxide; L Methionine S oxide; Ferrichrome C24H38FeN9O11; Sulfoacetate; Oxidized glutathione; Tetradecenoate (n-C14:1); 4-Amino-4-deoxy-L-arabinose modified core oligosaccharide lipid A; Ferric 2,3-dihydroxybenzoylserine; Episterol; Co2+; Phosphatidylethanolamine (18:0/18:3(5Z,9Z,12Z)); Phosphatidylethanolamine (18:0/18:4(5Z,9Z,12Z,15Z)); Phosphatidylethanolamine (18:1(11Z)/18:1(9Z)); Phosphatidylethanolamine (18:1(11Z)/18:4(5Z,9Z,12Z,15Z)); Phosphatidylethanolamine (18:2(9Z,12Z)/18:3(5Z,9Z,12Z)); MOPS; Lanosterol; 1-Phosphatidyl-D-myo-inositol (1-(11Z)-octadecenoyl,2-hexadecanoyl, 18:1(11Z)/16:0); Phosphatidylethanolamine (18:1(9Z)/18:3(5Z,9Z,12Z)); Phosphatidylglycerol (ditetradec-7-enoyl, n-C14:1); Phosphatidylglycerol (dioctadecanoyl, n-C18:0); Phosphatidylglycerophosphate (ditetradecanoyl, n-C14:0); 1,2-didodecanoyl-sn-glycerol 3-phosphate; 1,2-dioctadecanoyl-sn-glycerol 3-phosphate; 1,2-dioctadec-11-enoyl-sn-glycerol 3-phosphate; Phosphatidylethanolamine (didodecanoyl, n-C12:0); Phosphatidylethanolamine (dioctadecanoyl, n-C18:0); Phosphatidylethanolamine (dioctadec-11-enoyl, n-C18:1); Two linked disacharide tripeptide murein units (uncrosslinked, middle of chain); Two disacharide linked murein units, tripeptide crosslinked tripeptide (A2pm->A2pm) (middle of chain); 1,2-ditetradec-7-enoyl-sn-glycerol 3-phosphate; Heptosyl-glucosyl-heptosyl-heptosyl-kdo2-lipidA; Heptosyl-glucosyl-heptosyl-heptosyl-kdo2-lipidA (glucosediamine); 1,2-ditetradecanoyl-sn-glycerol 3-phosphate; 1,2-dihexadecanoyl-sn-glycerol 3-phosphate; Periplasmic lipid A binding protein; 1' Phosphoethanolamin lipidIVa; Phosphatidylethanolamine (ditetradecanoyl, n-C14:0); Phosphatidylethanolamine (dihexadecanoyl, n-C16:0); Phosphatidylethanolamine (dihexadec-9enoyl, n-C16:1); Phosphatidylglycerol (dihexadecanoyl, n-C16:0); Phosphatidylglycerol (didodecanoyl, n-C12:0); Phosphatidylglycerophosphate (didodecanoyl, n-C12:0); Phosphatidylglycerol (ditetradecanoyl, n-C14:0); Phosphatidylglycerophosphate (ditetradec-7-enoyl, n-C14:1); Phosphatidylglycerol (dioctadec-11-enoyl, n-C18:1); Phosphatidylglycerophosphate (dihexadec-9-enoyl, n-C16:1); Phosphatidylglycerophosphate (dioctadecanoyl, n-C18:0); 1,2-dihexadec-9-enoyl-sn-glycerol 3-phosphate; Phosphatidylethanolamine (ditetradec-7-enoyl, n-C14:1); Phosphatidylglycerol (dihexadec-9-enoyl, n-C16:1); Phosphatidylglycerophosphate (dihexadecanoyl, n-C16:0); Phosphatidylglycerophosphate (dioctadec-11-enoyl, n-C18:1).

Boundary reactions, extracellular, both ways: protein.